One subsystem of Path2Models BMID000000140417, a genome-scale metabolic model of Oceanithermus profundus (strain DSM 14977 / NBRC 100410 / VKM B-2274 / 506): 13 reactions and 8 genes.
The model assigns no subsystems; reactions are grouped by the KEGG pathway of their KEGG reaction, so a group may be only a fragment of its pathway. Arrows are two-way because the pipeline did not curate directions.

1. S-adenosylmethioninamine:spermidine 3-aminopropyltransferase, EC 2.5.1.16, 2.5.1.22
   H(+) + 5'-S-methyl-5'-thioadenosine + spermine(4+) ⇌ spermidine(3+) + S-adenosylmethioninaminium  (intracellular)
   Genes: Ocepr_0193 or MetaCyc_GH5I_195_MONOMER
   KEGG R02869

2. S-adenosylmethioninamine:putrescine 3-aminopropyltransferase, EC 2.5.1.16
   H(+) + spermidine(3+) + 5'-S-methyl-5'-thioadenosine ⇌ putrescine + S-adenosylmethioninaminium  (intracellular)
   Genes: Ocepr_0193 or MetaCyc_GH5I_195_MONOMER
   KEGG R01920

3. S-adenosylmethioninamine:cadaverine 3-aminopropyltransferase, EC 2.5.1.16
   H(+) + 5'-S-methyl-5'-thioadenosine + aminopropylcadaverine ⇌ S-adenosylmethioninaminium + cadaverine  (intracellular)
   Genes: Ocepr_0193
   KEGG R08359

4. (5-Glutamyl)-peptide:amino-acid 5-glutamyltransferase, EC 2.3.2.2
   H2O + R-S-Glutathione ⇌ H(+) + R-S-Cysteinylglycine + L-glutamate  (intracellular)
   Genes: Ocepr_0944
   KEGG R03916

5. R04951, EC 3.4.11.1, 3.4.11.2, 3.4.11.23, 3.4.13.-
   H2O + R-S-Cysteinylglycine ⇌ S-alkyl-L-cysteine + glycine  (intracellular)
   Genes: Ocepr_1843
   KEGG R04951

6. L-cysteinylglycine dipeptidase, EC 3.4.11.1, 3.4.11.2, 3.4.11.23, 3.4.13.-, 3.4.13.18, 3.4.13.3
   H2O + L-cysteinylglycine ⇌ glycine + L-cysteine zwitterion  (intracellular)
   Genes: Ocepr_1843 or MetaCyc_GH5I_1880_MONOMER
   KEGG R00899

7. L-glutamate:L-cysteine gamma-ligase (ADP-forming), EC 6.3.2.2
   H(+) + L-gamma-glutamyl-L-cysteinate(1-) + ADP + phosphate ⇌ ATP + L-cysteine zwitterion + L-glutamate  (intracellular)
   Genes: MetaCyc_GH5I_20_MONOMER
   KEGG R00894

8. glutathione gamma-glutamylaminopeptidase, EC 2.3.2.2, 3.4.11.4, 3.4.19.13
   H2O + glutathione ⇌ L-cysteinylglycine + L-glutamate  (intracellular)
   Genes: Ocepr_0944
   KEGG R00494

9. glutathione:L-amino-acid 5-glutamyltransferase, EC 2.3.2.2
   H(+) + an L-amino acid + glutathione ⇌ 5-L-glutamyl amino acid + L-cysteinylglycine  (intracellular)
   Genes: Ocepr_0944 or MetaCyc_GH5I_960_MONOMER
   KEGG R01262

10. (5-L-Glutamyl)-L-amino-acid 5-glutamyltransferase (cyclizing), EC 2.3.2.4
   H(+) + an L-amino acid + 5-oxo-L-prolinate ⇌ 5-L-glutamyl amino acid  (intracellular)
   KEGG R03749

11. 5-oxo-L-proline amidohydrolase (ATP-hydrolysing), EC 3.5.2.9
   2 H2O + ATP + 5-oxo-L-prolinate ⇌ H(+) + ADP + L-glutamate + phosphate  (intracellular)
   KEGG R00251

12. gamma-L-glutamyl-L-cysteine:glycine ligase (ADP-forming), EC 6.3.2.3
   H(+) + glutathione + ADP + phosphate ⇌ glycine + ATP + L-gamma-glutamyl-L-cysteinate(1-)  (intracellular)
   KEGG R00497

13. Isocitrate:NADP+ oxidoreductase (decarboxylating), EC 1.1.1.42
   CO(2) + 2-oxoglutarate + NADPH ⇌ NADP(+) + isocitrate(3-)  (intracellular)
   Genes: Ocepr_1260
   KEGG R00267

Genes: Ocepr_0193, MetaCyc_GH5I_195_MONOMER, Ocepr_0944, Ocepr_1260, MetaCyc_GH5I_960_MONOMER, Ocepr_1843, MetaCyc_GH5I_1880_MONOMER, MetaCyc_GH5I_20_MONOMER

Subsystem: Glutathione metabolism